Gut microbiome atlas model msp_0732: Valine, leucine and isoleucine degradation
Organism: Clostridiales bacterium CIM:MAG 442 (metagenomic species pangenome msp_0732)
11 reactions.
The model file names no subsystems; reactions are grouped by the subsystem or pathway that their identifiers have in BiGG, VMH, KEGG or MetaCyc, so a group may be only a fragment of its pathway.

- CoA + 2-Methylacetoacetyl-CoA → Acetyl-CoA + Propionyl-CoA in the cytosol. Propanoyl-CoA:acetyl-CoA C-acyltransferase (EC 2.3.1.16), no gene assigned.
- 2-Oxoglutarate + L-Leucine ⇌ L-Glutamate + 4MOP in the cytosol. L-Leucine:2-oxoglutarate aminotransferase (EC 2.6.1.42, 2.6.1.6, 2.6.1.67), no gene assigned.
- 2-Oxoglutarate + L-Valine ⇌ L-Glutamate + 3-Methyl-2-oxobutanoate in the cytosol. L-Valine:2-oxoglutarate aminotransferase (EC 2.6.1.42, 2.6.1.6), no gene assigned.
- 2-Oxoglutarate + L-Isoleucine ⇌ L-Glutamate + 3MOP in the cytosol. L-Isoleucine:2-oxoglutarate aminotransferase (EC 2.6.1.42), no gene assigned.
- TPP + H+ + 3MOP → CO2 + 2-Methyl-1-hydroxybutyl-TPP in the cytosol. rxn07434 (EC 1.2.4.4), no gene assigned.
- Lipoamide + 2-Methyl-1-hydroxybutyl-TPP → TPP + S-(2-Methylbutanoyl)-dihydrolipoamide-E in the cytosol. rxn07435 (EC 1.2.4.4), no gene assigned.
- TPP + H+ + 3-Methyl-2-oxobutanoate → CO2 + 2-Methyl-1-hydroxypropyl-TPP in the cytosol. rxn07430 (EC 1.2.4.4), no gene assigned.
- Lipoamide + 2-Methyl-1-hydroxypropyl-TPP → TPP + S-(2-Methylpropionyl)-dihydrolipoamide in the cytosol. rxn07431 (EC 1.2.4.4), no gene assigned.
- TPP + H+ + 4MOP → CO2 + 3-Methyl-1-hydroxybutyl-TPP in the cytosol. rxn07432 (EC 1.2.4.4), no gene assigned.
- Lipoamide + 3-Methyl-1-hydroxybutyl-TPP → TPP + S-(3-Methylbutanoyl)-dihydrolipoamide-E in the cytosol. rxn07433 (EC 1.2.4.4), no gene assigned.
- H2O + NAD + 3-Oxo-2-methylpropanoate → NADH + 2 H+ + Methylmalonate in the cytosol. (S)-Methylmalonate semialdehyde:NAD+ oxidoreductase (EC 1.2.1.3), no gene assigned.